One subsystem of EMBL GEMs Fusobacterium nucleatum subsp animalis 7 1, a genome-scale metabolic model of Fusobacterium nucleatum subsp animalis 7 1: 3 reactions and 1 gene.
The model file names no subsystems; reactions are grouped by the subsystem or pathway that their identifiers have in BiGG, VMH, KEGG or MetaCyc, so a group may be only a fragment of its pathway.

- DAMP + DATP <=> 2 DADP in the cytosol. Adenylate kinase (d form), encoded by WP_008692705.1.
- CMP + CTP <=> 2 CDP in the cytosol. Adenylate kinase, encoded by WP_008692705.1.
- CTP + DCMP <=> CDP + DCDP in the cytosol. Adenylate kinase, encoded by WP_008692705.1.

Subsystem: Nucleotides